modelKMX_HSA (edkerk/pcSecYeastSpecies): Reactions with no subsystem (part 74 of 112)
Organism: an organism or community that the file does not name
17131 reactions and 738 genes.

- 587 ATP + 1174 H2O + 587 GTP + 19 Val-tRNA(Val) + 22 Ile-tRNA(Ile) + 22 Leu-tRNA(Leu) + 7 Trp-tRNA(Trp) + 7 Met-tRNA(Met) + 5 Cys-tRNA(Cys) + 8 His-tRNA(His) + 10 Tyr-tRNA(Tyr) + 13 Ala-tRNA(Ala) + 13 Asn-tRNA(Asn) + 13 Gln-tRNA(Gln) + 18 Gly-tRNA(Gly) + 20 Lys-tRNA(Lys) + 12 Phe-tRNA(Phe) + 19 Pro-tRNA(Pro) + 12 Ser-tRNA(Ser) + 18 Thr-tRNA(Thr) + 24 Asp-tRNA(Asp) + 13 s_0428 + 18 s_0748 → 1174 H+ + 587 ADP + 1174 phosphate + 587 GDP + 19 tRNA(Val), cytoplasmic + 22 tRNA(Ile), cytoplasmic + 22 tRNA(Leu), cytoplasmic + 7 tRNA(Trp), cytoplasmic + 7 tRNA(Met), cytoplasmic + 5 tRNA(Cys), cytoplasmic + 8 tRNA(His), cytoplasmic + 10 tRNA(Tyr), cytoplasmic + 13 tRNA(Ala), cytoplasmic + 13 tRNA(Asn), cytoplasmic + 13 tRNA(Gln), cytoplasmic + 18 tRNA(Gly), cytoplasmic + 20 tRNA(Lys), cytoplasmic + 12 tRNA(Phe), cytoplasmic + 19 tRNA(Pro), cytoplasmic + 12 tRNA(Ser), cytoplasmic + 18 tRNA(Thr), cytoplasmic + 24 tRNA(Asp), cytoplasmic + KLMA 20062 peptide + 13 s_1583 + 18 s_1591 in the cytoplasm. r_KLMA_20062_peptide_translation, no gene assigned.
- 2265 ATP + 4530 H2O + 2265 GTP + 92 Val-tRNA(Val) + 61 Ile-tRNA(Ile) + 95 Leu-tRNA(Leu) + 13 Trp-tRNA(Trp) + 25 Met-tRNA(Met) + 11 Cys-tRNA(Cys) + 34 His-tRNA(His) + 26 Tyr-tRNA(Tyr) + 62 Ala-tRNA(Ala) + 60 Asn-tRNA(Asn) + 49 Gln-tRNA(Gln) + 68 Gly-tRNA(Gly) + 61 Lys-tRNA(Lys) + 50 Phe-tRNA(Phe) + 61 Pro-tRNA(Pro) + 134 Ser-tRNA(Ser) + 43 Thr-tRNA(Thr) + 55 Asp-tRNA(Asp) + 50 s_0428 + 82 s_0748 → 4530 H+ + 2265 ADP + 4530 phosphate + 2265 GDP + 92 tRNA(Val), cytoplasmic + 61 tRNA(Ile), cytoplasmic + 95 tRNA(Leu), cytoplasmic + 13 tRNA(Trp), cytoplasmic + 25 tRNA(Met), cytoplasmic + 11 tRNA(Cys), cytoplasmic + 34 tRNA(His), cytoplasmic + 26 tRNA(Tyr), cytoplasmic + 62 tRNA(Ala), cytoplasmic + 60 tRNA(Asn), cytoplasmic + 49 tRNA(Gln), cytoplasmic + 68 tRNA(Gly), cytoplasmic + 61 tRNA(Lys), cytoplasmic + 50 tRNA(Phe), cytoplasmic + 61 tRNA(Pro), cytoplasmic + 134 tRNA(Ser), cytoplasmic + 43 tRNA(Thr), cytoplasmic + 55 tRNA(Asp), cytoplasmic + KLMA 20074 peptide + 50 s_1583 + 82 s_1591 in the cytoplasm. r_KLMA_20074_peptide_translation, no gene assigned.
- 425 ATP + 850 H2O + 425 GTP + 23 Val-tRNA(Val) + 25 Ile-tRNA(Ile) + 20 Leu-tRNA(Leu) + 4 Trp-tRNA(Trp) + 6 Met-tRNA(Met) + 3 Cys-tRNA(Cys) + 2 His-tRNA(His) + 8 Tyr-tRNA(Tyr) + 21 Ala-tRNA(Ala) + 7 Asn-tRNA(Asn) + 23 Gly-tRNA(Gly) + 11 Lys-tRNA(Lys) + 11 Phe-tRNA(Phe) + 3 Pro-tRNA(Pro) + 19 Ser-tRNA(Ser) + 14 Thr-tRNA(Thr) + 3 Asp-tRNA(Asp) + 3 s_0428 + 6 s_0748 → 850 H+ + 425 ADP + 850 phosphate + 425 GDP + 23 tRNA(Val), cytoplasmic + 25 tRNA(Ile), cytoplasmic + 20 tRNA(Leu), cytoplasmic + 4 tRNA(Trp), cytoplasmic + 6 tRNA(Met), cytoplasmic + 3 tRNA(Cys), cytoplasmic + 2 tRNA(His), cytoplasmic + 8 tRNA(Tyr), cytoplasmic + 21 tRNA(Ala), cytoplasmic + 7 tRNA(Asn), cytoplasmic + 23 tRNA(Gly), cytoplasmic + 11 tRNA(Lys), cytoplasmic + 11 tRNA(Phe), cytoplasmic + 3 tRNA(Pro), cytoplasmic + 19 tRNA(Ser), cytoplasmic + 14 tRNA(Thr), cytoplasmic + 3 tRNA(Asp), cytoplasmic + KLMA 20085 peptide + 3 s_1583 + 6 s_1591 in the cytoplasm. r_KLMA_20085_peptide_translation, no gene assigned.
- 717 ATP + 1434 H2O + 717 GTP + 21 Val-tRNA(Val) + 25 Ile-tRNA(Ile) + 43 Leu-tRNA(Leu) + 2 Trp-tRNA(Trp) + 8 Met-tRNA(Met) + 6 Cys-tRNA(Cys) + 6 His-tRNA(His) + 11 Tyr-tRNA(Tyr) + 26 Ala-tRNA(Ala) + 17 Asn-tRNA(Asn) + 11 Gln-tRNA(Gln) + 28 Gly-tRNA(Gly) + 12 Lys-tRNA(Lys) + 10 Phe-tRNA(Phe) + 28 Pro-tRNA(Pro) + 22 Ser-tRNA(Ser) + 27 Thr-tRNA(Thr) + 22 Asp-tRNA(Asp) + 17 s_0428 + 16 s_0748 → 1434 H+ + 717 ADP + 1434 phosphate + 717 GDP + 21 tRNA(Val), cytoplasmic + 25 tRNA(Ile), cytoplasmic + 43 tRNA(Leu), cytoplasmic + 2 tRNA(Trp), cytoplasmic + 8 tRNA(Met), cytoplasmic + 6 tRNA(Cys), cytoplasmic + 6 tRNA(His), cytoplasmic + 11 tRNA(Tyr), cytoplasmic + 26 tRNA(Ala), cytoplasmic + 17 tRNA(Asn), cytoplasmic + 11 tRNA(Gln), cytoplasmic + 28 tRNA(Gly), cytoplasmic + 12 tRNA(Lys), cytoplasmic + 10 tRNA(Phe), cytoplasmic + 28 tRNA(Pro), cytoplasmic + 22 tRNA(Ser), cytoplasmic + 27 tRNA(Thr), cytoplasmic + 22 tRNA(Asp), cytoplasmic + KLMA 20086 peptide + 17 s_1583 + 16 s_1591 in the cytoplasm. r_KLMA_20086_peptide_translation, no gene assigned.
- 501 ATP + 1002 H2O + 501 GTP + 14 Val-tRNA(Val) + 18 Ile-tRNA(Ile) + 24 Leu-tRNA(Leu) + 2 Trp-tRNA(Trp) + 6 Met-tRNA(Met) + 3 Cys-tRNA(Cys) + 5 His-tRNA(His) + 5 Tyr-tRNA(Tyr) + 19 Ala-tRNA(Ala) + 11 Asn-tRNA(Asn) + 5 Gln-tRNA(Gln) + 13 Gly-tRNA(Gly) + 19 Lys-tRNA(Lys) + 9 Phe-tRNA(Phe) + 10 Pro-tRNA(Pro) + 18 Ser-tRNA(Ser) + 20 Thr-tRNA(Thr) + 21 Asp-tRNA(Asp) + 11 s_0428 + 17 s_0748 → 1002 H+ + 501 ADP + 1002 phosphate + 501 GDP + 14 tRNA(Val), cytoplasmic + 18 tRNA(Ile), cytoplasmic + 24 tRNA(Leu), cytoplasmic + 2 tRNA(Trp), cytoplasmic + 6 tRNA(Met), cytoplasmic + 3 tRNA(Cys), cytoplasmic + 5 tRNA(His), cytoplasmic + 5 tRNA(Tyr), cytoplasmic + 19 tRNA(Ala), cytoplasmic + 11 tRNA(Asn), cytoplasmic + 5 tRNA(Gln), cytoplasmic + 13 tRNA(Gly), cytoplasmic + 19 tRNA(Lys), cytoplasmic + 9 tRNA(Phe), cytoplasmic + 10 tRNA(Pro), cytoplasmic + 18 tRNA(Ser), cytoplasmic + 20 tRNA(Thr), cytoplasmic + 21 tRNA(Asp), cytoplasmic + KLMA 20093 peptide + 11 s_1583 + 17 s_1591 in the cytoplasm. r_KLMA_20093_peptide_translation, no gene assigned.
- 523 ATP + 1046 H2O + 523 GTP + 16 Val-tRNA(Val) + 13 Ile-tRNA(Ile) + 29 Leu-tRNA(Leu) + 6 Trp-tRNA(Trp) + 4 Met-tRNA(Met) + 6 His-tRNA(His) + 7 Tyr-tRNA(Tyr) + 32 Ala-tRNA(Ala) + 10 Asn-tRNA(Asn) + 9 Gln-tRNA(Gln) + 12 Gly-tRNA(Gly) + 25 Lys-tRNA(Lys) + 5 Phe-tRNA(Phe) + 16 Pro-tRNA(Pro) + 16 Ser-tRNA(Ser) + 10 Thr-tRNA(Thr) + 17 Asp-tRNA(Asp) + 11 s_0428 + 17 s_0748 → 1046 H+ + 523 ADP + 1046 phosphate + 523 GDP + 16 tRNA(Val), cytoplasmic + 13 tRNA(Ile), cytoplasmic + 29 tRNA(Leu), cytoplasmic + 6 tRNA(Trp), cytoplasmic + 4 tRNA(Met), cytoplasmic + 6 tRNA(His), cytoplasmic + 7 tRNA(Tyr), cytoplasmic + 32 tRNA(Ala), cytoplasmic + 10 tRNA(Asn), cytoplasmic + 9 tRNA(Gln), cytoplasmic + 12 tRNA(Gly), cytoplasmic + 25 tRNA(Lys), cytoplasmic + 5 tRNA(Phe), cytoplasmic + 16 tRNA(Pro), cytoplasmic + 16 tRNA(Ser), cytoplasmic + 10 tRNA(Thr), cytoplasmic + 17 tRNA(Asp), cytoplasmic + KLMA 20098 peptide + 11 s_1583 + 17 s_1591 in the cytoplasm. r_KLMA_20098_peptide_translation, no gene assigned.
- 557 ATP + 1114 H2O + 557 GTP + 18 Val-tRNA(Val) + 18 Ile-tRNA(Ile) + 30 Leu-tRNA(Leu) + 5 Trp-tRNA(Trp) + 7 Met-tRNA(Met) + 2 Cys-tRNA(Cys) + 4 His-tRNA(His) + 11 Tyr-tRNA(Tyr) + 22 Ala-tRNA(Ala) + 10 Asn-tRNA(Asn) + 12 Gln-tRNA(Gln) + 29 Gly-tRNA(Gly) + 13 Lys-tRNA(Lys) + 23 Phe-tRNA(Phe) + 12 Pro-tRNA(Pro) + 14 Ser-tRNA(Ser) + 25 Thr-tRNA(Thr) + 8 Asp-tRNA(Asp) + 4 s_0428 + 11 s_0748 → 1114 H+ + 557 ADP + 1114 phosphate + 557 GDP + 18 tRNA(Val), cytoplasmic + 18 tRNA(Ile), cytoplasmic + 30 tRNA(Leu), cytoplasmic + 5 tRNA(Trp), cytoplasmic + 7 tRNA(Met), cytoplasmic + 2 tRNA(Cys), cytoplasmic + 4 tRNA(His), cytoplasmic + 11 tRNA(Tyr), cytoplasmic + 22 tRNA(Ala), cytoplasmic + 10 tRNA(Asn), cytoplasmic + 12 tRNA(Gln), cytoplasmic + 29 tRNA(Gly), cytoplasmic + 13 tRNA(Lys), cytoplasmic + 23 tRNA(Phe), cytoplasmic + 12 tRNA(Pro), cytoplasmic + 14 tRNA(Ser), cytoplasmic + 25 tRNA(Thr), cytoplasmic + 8 tRNA(Asp), cytoplasmic + KLMA 20099 peptide + 4 s_1583 + 11 s_1591 in the cytoplasm. r_KLMA_20099_peptide_translation, no gene assigned.
- 961 ATP + 1922 H2O + 961 GTP + 32 Val-tRNA(Val) + 20 Ile-tRNA(Ile) + 62 Leu-tRNA(Leu) + 6 Trp-tRNA(Trp) + 5 Met-tRNA(Met) + Cys-tRNA(Cys) + 13 His-tRNA(His) + 19 Tyr-tRNA(Tyr) + 37 Ala-tRNA(Ala) + 17 Asn-tRNA(Asn) + 17 Gln-tRNA(Gln) + 40 Gly-tRNA(Gly) + 40 Lys-tRNA(Lys) + 18 Phe-tRNA(Phe) + 22 Pro-tRNA(Pro) + 33 Ser-tRNA(Ser) + 21 Thr-tRNA(Thr) + 20 Asp-tRNA(Asp) + 21 s_0428 + 36 s_0748 → 1922 H+ + 961 ADP + 1922 phosphate + 961 GDP + 32 tRNA(Val), cytoplasmic + 20 tRNA(Ile), cytoplasmic + 62 tRNA(Leu), cytoplasmic + 6 tRNA(Trp), cytoplasmic + 5 tRNA(Met), cytoplasmic + tRNA(Cys), cytoplasmic + 13 tRNA(His), cytoplasmic + 19 tRNA(Tyr), cytoplasmic + 37 tRNA(Ala), cytoplasmic + 17 tRNA(Asn), cytoplasmic + 17 tRNA(Gln), cytoplasmic + 40 tRNA(Gly), cytoplasmic + 40 tRNA(Lys), cytoplasmic + 18 tRNA(Phe), cytoplasmic + 22 tRNA(Pro), cytoplasmic + 33 tRNA(Ser), cytoplasmic + 21 tRNA(Thr), cytoplasmic + 20 tRNA(Asp), cytoplasmic + KLMA 20105 peptide + 21 s_1583 + 36 s_1591 in the cytoplasm. r_KLMA_20105_peptide_translation, no gene assigned.
- 1555 ATP + 3110 H2O + 1555 GTP + 46 Val-tRNA(Val) + 55 Ile-tRNA(Ile) + 89 Leu-tRNA(Leu) + Trp-tRNA(Trp) + 14 Met-tRNA(Met) + 9 Cys-tRNA(Cys) + 13 His-tRNA(His) + 22 Tyr-tRNA(Tyr) + 37 Ala-tRNA(Ala) + 53 Asn-tRNA(Asn) + 36 Gln-tRNA(Gln) + 39 Gly-tRNA(Gly) + 53 Lys-tRNA(Lys) + 22 Phe-tRNA(Phe) + 33 Pro-tRNA(Pro) + 60 Ser-tRNA(Ser) + 37 Thr-tRNA(Thr) + 51 Asp-tRNA(Asp) + 42 s_0428 + 65 s_0748 → 3110 H+ + 1555 ADP + 3110 phosphate + 1555 GDP + 46 tRNA(Val), cytoplasmic + 55 tRNA(Ile), cytoplasmic + 89 tRNA(Leu), cytoplasmic + tRNA(Trp), cytoplasmic + 14 tRNA(Met), cytoplasmic + 9 tRNA(Cys), cytoplasmic + 13 tRNA(His), cytoplasmic + 22 tRNA(Tyr), cytoplasmic + 37 tRNA(Ala), cytoplasmic + 53 tRNA(Asn), cytoplasmic + 36 tRNA(Gln), cytoplasmic + 39 tRNA(Gly), cytoplasmic + 53 tRNA(Lys), cytoplasmic + 22 tRNA(Phe), cytoplasmic + 33 tRNA(Pro), cytoplasmic + 60 tRNA(Ser), cytoplasmic + 37 tRNA(Thr), cytoplasmic + 51 tRNA(Asp), cytoplasmic + KLMA 20110 peptide + 42 s_1583 + 65 s_1591 in the cytoplasm. r_KLMA_20110_peptide_translation, no gene assigned.
- 923 ATP + 1846 H2O + 923 GTP + 37 Val-tRNA(Val) + 31 Ile-tRNA(Ile) + 45 Leu-tRNA(Leu) + 5 Trp-tRNA(Trp) + 9 Met-tRNA(Met) + 2 Cys-tRNA(Cys) + 14 His-tRNA(His) + 24 Tyr-tRNA(Tyr) + 29 Ala-tRNA(Ala) + 21 Asn-tRNA(Asn) + 15 Gln-tRNA(Gln) + 19 Gly-tRNA(Gly) + 28 Lys-tRNA(Lys) + 23 Phe-tRNA(Phe) + 22 Pro-tRNA(Pro) + 43 Ser-tRNA(Ser) + 31 Thr-tRNA(Thr) + 23 Asp-tRNA(Asp) + 12 s_0428 + 28 s_0748 → 1846 H+ + 923 ADP + 1846 phosphate + 923 GDP + 37 tRNA(Val), cytoplasmic + 31 tRNA(Ile), cytoplasmic + 45 tRNA(Leu), cytoplasmic + 5 tRNA(Trp), cytoplasmic + 9 tRNA(Met), cytoplasmic + 2 tRNA(Cys), cytoplasmic + 14 tRNA(His), cytoplasmic + 24 tRNA(Tyr), cytoplasmic + 29 tRNA(Ala), cytoplasmic + 21 tRNA(Asn), cytoplasmic + 15 tRNA(Gln), cytoplasmic + 19 tRNA(Gly), cytoplasmic + 28 tRNA(Lys), cytoplasmic + 23 tRNA(Phe), cytoplasmic + 22 tRNA(Pro), cytoplasmic + 43 tRNA(Ser), cytoplasmic + 31 tRNA(Thr), cytoplasmic + 23 tRNA(Asp), cytoplasmic + KLMA 20114 peptide + 12 s_1583 + 28 s_1591 in the cytoplasm. r_KLMA_20114_peptide_translation, no gene assigned.
- 583 ATP + 1166 H2O + 583 GTP + 25 Val-tRNA(Val) + 19 Ile-tRNA(Ile) + 29 Leu-tRNA(Leu) + 3 Trp-tRNA(Trp) + 10 Met-tRNA(Met) + 4 His-tRNA(His) + 10 Tyr-tRNA(Tyr) + 17 Ala-tRNA(Ala) + 15 Asn-tRNA(Asn) + 8 Gln-tRNA(Gln) + 30 Gly-tRNA(Gly) + 17 Lys-tRNA(Lys) + 17 Phe-tRNA(Phe) + 10 Pro-tRNA(Pro) + 27 Ser-tRNA(Ser) + 12 Thr-tRNA(Thr) + 19 Asp-tRNA(Asp) + 5 s_0428 + 14 s_0748 → 1166 H+ + 583 ADP + 1166 phosphate + 583 GDP + 25 tRNA(Val), cytoplasmic + 19 tRNA(Ile), cytoplasmic + 29 tRNA(Leu), cytoplasmic + 3 tRNA(Trp), cytoplasmic + 10 tRNA(Met), cytoplasmic + 4 tRNA(His), cytoplasmic + 10 tRNA(Tyr), cytoplasmic + 17 tRNA(Ala), cytoplasmic + 15 tRNA(Asn), cytoplasmic + 8 tRNA(Gln), cytoplasmic + 30 tRNA(Gly), cytoplasmic + 17 tRNA(Lys), cytoplasmic + 17 tRNA(Phe), cytoplasmic + 10 tRNA(Pro), cytoplasmic + 27 tRNA(Ser), cytoplasmic + 12 tRNA(Thr), cytoplasmic + 19 tRNA(Asp), cytoplasmic + KLMA 20129 peptide + 5 s_1583 + 14 s_1591 in the cytoplasm. r_KLMA_20129_peptide_translation, no gene assigned.
- 1133 ATP + 2266 H2O + 1133 GTP + 32 Val-tRNA(Val) + 45 Ile-tRNA(Ile) + 74 Leu-tRNA(Leu) + 10 Trp-tRNA(Trp) + 15 Met-tRNA(Met) + 10 Cys-tRNA(Cys) + 16 His-tRNA(His) + 21 Tyr-tRNA(Tyr) + 32 Ala-tRNA(Ala) + 20 Asn-tRNA(Asn) + 18 Gln-tRNA(Gln) + 44 Gly-tRNA(Gly) + 19 Lys-tRNA(Lys) + 35 Phe-tRNA(Phe) + 16 Pro-tRNA(Pro) + 59 Ser-tRNA(Ser) + 46 Thr-tRNA(Thr) + 18 Asp-tRNA(Asp) + 18 s_0428 + 18 s_0748 → 2266 H+ + 1133 ADP + 2266 phosphate + 1133 GDP + 32 tRNA(Val), cytoplasmic + 45 tRNA(Ile), cytoplasmic + 74 tRNA(Leu), cytoplasmic + 10 tRNA(Trp), cytoplasmic + 15 tRNA(Met), cytoplasmic + 10 tRNA(Cys), cytoplasmic + 16 tRNA(His), cytoplasmic + 21 tRNA(Tyr), cytoplasmic + 32 tRNA(Ala), cytoplasmic + 20 tRNA(Asn), cytoplasmic + 18 tRNA(Gln), cytoplasmic + 44 tRNA(Gly), cytoplasmic + 19 tRNA(Lys), cytoplasmic + 35 tRNA(Phe), cytoplasmic + 16 tRNA(Pro), cytoplasmic + 59 tRNA(Ser), cytoplasmic + 46 tRNA(Thr), cytoplasmic + 18 tRNA(Asp), cytoplasmic + KLMA 20151 peptide + 18 s_1583 + 18 s_1591 in the cytoplasm. r_KLMA_20151_peptide_translation, no gene assigned.
- 859 ATP + 1718 H2O + 859 GTP + 34 Val-tRNA(Val) + 21 Ile-tRNA(Ile) + 48 Leu-tRNA(Leu) + 10 Trp-tRNA(Trp) + 14 Met-tRNA(Met) + 6 Cys-tRNA(Cys) + 7 His-tRNA(His) + 20 Tyr-tRNA(Tyr) + 21 Ala-tRNA(Ala) + 33 Asn-tRNA(Asn) + 20 Gln-tRNA(Gln) + 27 Gly-tRNA(Gly) + 22 Lys-tRNA(Lys) + 12 Phe-tRNA(Phe) + 21 Pro-tRNA(Pro) + 35 Ser-tRNA(Ser) + 18 Thr-tRNA(Thr) + 26 Asp-tRNA(Asp) + 16 s_0428 + 18 s_0748 → 1718 H+ + 859 ADP + 1718 phosphate + 859 GDP + 34 tRNA(Val), cytoplasmic + 21 tRNA(Ile), cytoplasmic + 48 tRNA(Leu), cytoplasmic + 10 tRNA(Trp), cytoplasmic + 14 tRNA(Met), cytoplasmic + 6 tRNA(Cys), cytoplasmic + 7 tRNA(His), cytoplasmic + 20 tRNA(Tyr), cytoplasmic + 21 tRNA(Ala), cytoplasmic + 33 tRNA(Asn), cytoplasmic + 20 tRNA(Gln), cytoplasmic + 27 tRNA(Gly), cytoplasmic + 22 tRNA(Lys), cytoplasmic + 12 tRNA(Phe), cytoplasmic + 21 tRNA(Pro), cytoplasmic + 35 tRNA(Ser), cytoplasmic + 18 tRNA(Thr), cytoplasmic + 26 tRNA(Asp), cytoplasmic + KLMA 20153 peptide + 16 s_1583 + 18 s_1591 in the cytoplasm. r_KLMA_20153_peptide_translation, no gene assigned.
- 1415 ATP + 2830 H2O + 1415 GTP + 46 Val-tRNA(Val) + 51 Ile-tRNA(Ile) + 79 Leu-tRNA(Leu) + 3 Trp-tRNA(Trp) + 13 Met-tRNA(Met) + 16 Cys-tRNA(Cys) + 23 His-tRNA(His) + 17 Tyr-tRNA(Tyr) + 40 Ala-tRNA(Ala) + 32 Asn-tRNA(Asn) + 26 Gln-tRNA(Gln) + 45 Gly-tRNA(Gly) + 42 Lys-tRNA(Lys) + 25 Phe-tRNA(Phe) + 25 Pro-tRNA(Pro) + 53 Ser-tRNA(Ser) + 40 Thr-tRNA(Thr) + 40 Asp-tRNA(Asp) + 36 s_0428 + 55 s_0748 → 2830 H+ + 1415 ADP + 2830 phosphate + 1415 GDP + 46 tRNA(Val), cytoplasmic + 51 tRNA(Ile), cytoplasmic + 79 tRNA(Leu), cytoplasmic + 3 tRNA(Trp), cytoplasmic + 13 tRNA(Met), cytoplasmic + 16 tRNA(Cys), cytoplasmic + 23 tRNA(His), cytoplasmic + 17 tRNA(Tyr), cytoplasmic + 40 tRNA(Ala), cytoplasmic + 32 tRNA(Asn), cytoplasmic + 26 tRNA(Gln), cytoplasmic + 45 tRNA(Gly), cytoplasmic + 42 tRNA(Lys), cytoplasmic + 25 tRNA(Phe), cytoplasmic + 25 tRNA(Pro), cytoplasmic + 53 tRNA(Ser), cytoplasmic + 40 tRNA(Thr), cytoplasmic + 40 tRNA(Asp), cytoplasmic + KLMA 20155 peptide + 36 s_1583 + 55 s_1591 in the cytoplasm. r_KLMA_20155_peptide_translation, no gene assigned.
- 761 ATP + 1522 H2O + 761 GTP + 37 Val-tRNA(Val) + 22 Ile-tRNA(Ile) + 32 Leu-tRNA(Leu) + 4 Trp-tRNA(Trp) + 7 Met-tRNA(Met) + 6 Cys-tRNA(Cys) + 7 His-tRNA(His) + 14 Tyr-tRNA(Tyr) + 34 Ala-tRNA(Ala) + 11 Asn-tRNA(Asn) + 12 Gln-tRNA(Gln) + 43 Gly-tRNA(Gly) + 27 Lys-tRNA(Lys) + 12 Phe-tRNA(Phe) + 17 Pro-tRNA(Pro) + 28 Ser-tRNA(Ser) + 18 Thr-tRNA(Thr) + 16 Asp-tRNA(Asp) + 11 s_0428 + 22 s_0748 → 1522 H+ + 761 ADP + 1522 phosphate + 761 GDP + 37 tRNA(Val), cytoplasmic + 22 tRNA(Ile), cytoplasmic + 32 tRNA(Leu), cytoplasmic + 4 tRNA(Trp), cytoplasmic + 7 tRNA(Met), cytoplasmic + 6 tRNA(Cys), cytoplasmic + 7 tRNA(His), cytoplasmic + 14 tRNA(Tyr), cytoplasmic + 34 tRNA(Ala), cytoplasmic + 11 tRNA(Asn), cytoplasmic + 12 tRNA(Gln), cytoplasmic + 43 tRNA(Gly), cytoplasmic + 27 tRNA(Lys), cytoplasmic + 12 tRNA(Phe), cytoplasmic + 17 tRNA(Pro), cytoplasmic + 28 tRNA(Ser), cytoplasmic + 18 tRNA(Thr), cytoplasmic + 16 tRNA(Asp), cytoplasmic + KLMA 20158 peptide + 11 s_1583 + 22 s_1591 in the cytoplasm. r_KLMA_20158_peptide_translation, no gene assigned.
- 457 ATP + 914 H2O + 457 GTP + 13 Val-tRNA(Val) + 14 Ile-tRNA(Ile) + 23 Leu-tRNA(Leu) + 2 Trp-tRNA(Trp) + 9 Met-tRNA(Met) + 4 Cys-tRNA(Cys) + 5 His-tRNA(His) + 3 Tyr-tRNA(Tyr) + 14 Ala-tRNA(Ala) + 7 Asn-tRNA(Asn) + 9 Gln-tRNA(Gln) + 16 Gly-tRNA(Gly) + 24 Lys-tRNA(Lys) + 5 Phe-tRNA(Phe) + 16 Pro-tRNA(Pro) + 12 Ser-tRNA(Ser) + 10 Thr-tRNA(Thr) + 18 Asp-tRNA(Asp) + 9 s_0428 + 15 s_0748 → 914 H+ + 457 ADP + 914 phosphate + 457 GDP + 13 tRNA(Val), cytoplasmic + 14 tRNA(Ile), cytoplasmic + 23 tRNA(Leu), cytoplasmic + 2 tRNA(Trp), cytoplasmic + 9 tRNA(Met), cytoplasmic + 4 tRNA(Cys), cytoplasmic + 5 tRNA(His), cytoplasmic + 3 tRNA(Tyr), cytoplasmic + 14 tRNA(Ala), cytoplasmic + 7 tRNA(Asn), cytoplasmic + 9 tRNA(Gln), cytoplasmic + 16 tRNA(Gly), cytoplasmic + 24 tRNA(Lys), cytoplasmic + 5 tRNA(Phe), cytoplasmic + 16 tRNA(Pro), cytoplasmic + 12 tRNA(Ser), cytoplasmic + 10 tRNA(Thr), cytoplasmic + 18 tRNA(Asp), cytoplasmic + KLMA 20165 peptide + 9 s_1583 + 15 s_1591 in the cytoplasm. r_KLMA_20165_peptide_translation, no gene assigned.
- 829 ATP + 1658 H2O + 829 GTP + 25 Val-tRNA(Val) + 17 Ile-tRNA(Ile) + 33 Leu-tRNA(Leu) + 3 Trp-tRNA(Trp) + 18 Met-tRNA(Met) + 7 Cys-tRNA(Cys) + 8 His-tRNA(His) + 21 Tyr-tRNA(Tyr) + 44 Ala-tRNA(Ala) + 14 Asn-tRNA(Asn) + 15 Gln-tRNA(Gln) + 39 Gly-tRNA(Gly) + 25 Lys-tRNA(Lys) + 17 Phe-tRNA(Phe) + 13 Pro-tRNA(Pro) + 25 Ser-tRNA(Ser) + 21 Thr-tRNA(Thr) + 21 Asp-tRNA(Asp) + 21 s_0428 + 27 s_0748 → 1658 H+ + 829 ADP + 1658 phosphate + 829 GDP + 25 tRNA(Val), cytoplasmic + 17 tRNA(Ile), cytoplasmic + 33 tRNA(Leu), cytoplasmic + 3 tRNA(Trp), cytoplasmic + 18 tRNA(Met), cytoplasmic + 7 tRNA(Cys), cytoplasmic + 8 tRNA(His), cytoplasmic + 21 tRNA(Tyr), cytoplasmic + 44 tRNA(Ala), cytoplasmic + 14 tRNA(Asn), cytoplasmic + 15 tRNA(Gln), cytoplasmic + 39 tRNA(Gly), cytoplasmic + 25 tRNA(Lys), cytoplasmic + 17 tRNA(Phe), cytoplasmic + 13 tRNA(Pro), cytoplasmic + 25 tRNA(Ser), cytoplasmic + 21 tRNA(Thr), cytoplasmic + 21 tRNA(Asp), cytoplasmic + KLMA 20172 peptide + 21 s_1583 + 27 s_1591 in the cytoplasm. r_KLMA_20172_peptide_translation, no gene assigned.
- 741 ATP + 1482 H2O + 741 GTP + 29 Val-tRNA(Val) + 21 Ile-tRNA(Ile) + 35 Leu-tRNA(Leu) + 8 Trp-tRNA(Trp) + 12 Met-tRNA(Met) + 8 Cys-tRNA(Cys) + 10 His-tRNA(His) + 10 Tyr-tRNA(Tyr) + 20 Ala-tRNA(Ala) + 14 Asn-tRNA(Asn) + 20 Gln-tRNA(Gln) + 30 Gly-tRNA(Gly) + 20 Lys-tRNA(Lys) + 20 Phe-tRNA(Phe) + 20 Pro-tRNA(Pro) + 13 Ser-tRNA(Ser) + 14 Thr-tRNA(Thr) + 17 Asp-tRNA(Asp) + 20 s_0428 + 29 s_0748 → 1482 H+ + 741 ADP + 1482 phosphate + 741 GDP + 29 tRNA(Val), cytoplasmic + 21 tRNA(Ile), cytoplasmic + 35 tRNA(Leu), cytoplasmic + 8 tRNA(Trp), cytoplasmic + 12 tRNA(Met), cytoplasmic + 8 tRNA(Cys), cytoplasmic + 10 tRNA(His), cytoplasmic + 10 tRNA(Tyr), cytoplasmic + 20 tRNA(Ala), cytoplasmic + 14 tRNA(Asn), cytoplasmic + 20 tRNA(Gln), cytoplasmic + 30 tRNA(Gly), cytoplasmic + 20 tRNA(Lys), cytoplasmic + 20 tRNA(Phe), cytoplasmic + 20 tRNA(Pro), cytoplasmic + 13 tRNA(Ser), cytoplasmic + 14 tRNA(Thr), cytoplasmic + 17 tRNA(Asp), cytoplasmic + KLMA 20181 peptide + 20 s_1583 + 29 s_1591 in the cytoplasm. r_KLMA_20181_peptide_translation, no gene assigned.
- 1691 ATP + 3382 H2O + 1691 GTP + 45 Val-tRNA(Val) + 72 Ile-tRNA(Ile) + 95 Leu-tRNA(Leu) + 10 Trp-tRNA(Trp) + 20 Met-tRNA(Met) + 7 Cys-tRNA(Cys) + 19 His-tRNA(His) + 36 Tyr-tRNA(Tyr) + 40 Ala-tRNA(Ala) + 49 Asn-tRNA(Asn) + 32 Gln-tRNA(Gln) + 42 Gly-tRNA(Gly) + 55 Lys-tRNA(Lys) + 45 Phe-tRNA(Phe) + 26 Pro-tRNA(Pro) + 74 Ser-tRNA(Ser) + 39 Thr-tRNA(Thr) + 49 Asp-tRNA(Asp) + 53 s_0428 + 37 s_0748 → 3382 H+ + 1691 ADP + 3382 phosphate + 1691 GDP + 45 tRNA(Val), cytoplasmic + 72 tRNA(Ile), cytoplasmic + 95 tRNA(Leu), cytoplasmic + 10 tRNA(Trp), cytoplasmic + 20 tRNA(Met), cytoplasmic + 7 tRNA(Cys), cytoplasmic + 19 tRNA(His), cytoplasmic + 36 tRNA(Tyr), cytoplasmic + 40 tRNA(Ala), cytoplasmic + 49 tRNA(Asn), cytoplasmic + 32 tRNA(Gln), cytoplasmic + 42 tRNA(Gly), cytoplasmic + 55 tRNA(Lys), cytoplasmic + 45 tRNA(Phe), cytoplasmic + 26 tRNA(Pro), cytoplasmic + 74 tRNA(Ser), cytoplasmic + 39 tRNA(Thr), cytoplasmic + 49 tRNA(Asp), cytoplasmic + KLMA 20193 peptide + 53 s_1583 + 37 s_1591 in the cytoplasm. r_KLMA_20193_peptide_translation, no gene assigned.
- 995 ATP + 1990 H2O + 995 GTP + 37 Val-tRNA(Val) + 29 Ile-tRNA(Ile) + 44 Leu-tRNA(Leu) + 9 Trp-tRNA(Trp) + 12 Met-tRNA(Met) + 4 Cys-tRNA(Cys) + 11 His-tRNA(His) + 15 Tyr-tRNA(Tyr) + 29 Ala-tRNA(Ala) + 27 Asn-tRNA(Asn) + 21 Gln-tRNA(Gln) + 41 Gly-tRNA(Gly) + 34 Lys-tRNA(Lys) + 22 Phe-tRNA(Phe) + 13 Pro-tRNA(Pro) + 40 Ser-tRNA(Ser) + 33 Thr-tRNA(Thr) + 20 Asp-tRNA(Asp) + 19 s_0428 + 37 s_0748 → 1990 H+ + 995 ADP + 1990 phosphate + 995 GDP + 37 tRNA(Val), cytoplasmic + 29 tRNA(Ile), cytoplasmic + 44 tRNA(Leu), cytoplasmic + 9 tRNA(Trp), cytoplasmic + 12 tRNA(Met), cytoplasmic + 4 tRNA(Cys), cytoplasmic + 11 tRNA(His), cytoplasmic + 15 tRNA(Tyr), cytoplasmic + 29 tRNA(Ala), cytoplasmic + 27 tRNA(Asn), cytoplasmic + 21 tRNA(Gln), cytoplasmic + 41 tRNA(Gly), cytoplasmic + 34 tRNA(Lys), cytoplasmic + 22 tRNA(Phe), cytoplasmic + 13 tRNA(Pro), cytoplasmic + 40 tRNA(Ser), cytoplasmic + 33 tRNA(Thr), cytoplasmic + 20 tRNA(Asp), cytoplasmic + KLMA 20202 peptide + 19 s_1583 + 37 s_1591 in the cytoplasm. r_KLMA_20202_peptide_translation, no gene assigned.
- 843 ATP + 1686 H2O + 843 GTP + 30 Val-tRNA(Val) + 31 Ile-tRNA(Ile) + 30 Leu-tRNA(Leu) + 10 Trp-tRNA(Trp) + 8 Met-tRNA(Met) + 7 Cys-tRNA(Cys) + 7 His-tRNA(His) + 24 Tyr-tRNA(Tyr) + 25 Ala-tRNA(Ala) + 18 Asn-tRNA(Asn) + 11 Gln-tRNA(Gln) + 33 Gly-tRNA(Gly) + 29 Lys-tRNA(Lys) + 25 Phe-tRNA(Phe) + 23 Pro-tRNA(Pro) + 25 Ser-tRNA(Ser) + 25 Thr-tRNA(Thr) + 19 Asp-tRNA(Asp) + 20 s_0428 + 21 s_0748 → 1686 H+ + 843 ADP + 1686 phosphate + 843 GDP + 30 tRNA(Val), cytoplasmic + 31 tRNA(Ile), cytoplasmic + 30 tRNA(Leu), cytoplasmic + 10 tRNA(Trp), cytoplasmic + 8 tRNA(Met), cytoplasmic + 7 tRNA(Cys), cytoplasmic + 7 tRNA(His), cytoplasmic + 24 tRNA(Tyr), cytoplasmic + 25 tRNA(Ala), cytoplasmic + 18 tRNA(Asn), cytoplasmic + 11 tRNA(Gln), cytoplasmic + 33 tRNA(Gly), cytoplasmic + 29 tRNA(Lys), cytoplasmic + 25 tRNA(Phe), cytoplasmic + 23 tRNA(Pro), cytoplasmic + 25 tRNA(Ser), cytoplasmic + 25 tRNA(Thr), cytoplasmic + 19 tRNA(Asp), cytoplasmic + KLMA 20208 peptide + 20 s_1583 + 21 s_1591 in the cytoplasm. r_KLMA_20208_peptide_translation, no gene assigned.
- 825 ATP + 1650 H2O + 825 GTP + 34 Val-tRNA(Val) + 26 Ile-tRNA(Ile) + 38 Leu-tRNA(Leu) + 11 Met-tRNA(Met) + 6 Cys-tRNA(Cys) + 5 His-tRNA(His) + 8 Tyr-tRNA(Tyr) + 42 Ala-tRNA(Ala) + 17 Asn-tRNA(Asn) + 16 Gln-tRNA(Gln) + 49 Gly-tRNA(Gly) + 30 Lys-tRNA(Lys) + 13 Phe-tRNA(Phe) + 15 Pro-tRNA(Pro) + 26 Ser-tRNA(Ser) + 21 Thr-tRNA(Thr) + 16 Asp-tRNA(Asp) + 14 s_0428 + 25 s_0748 → 1650 H+ + 825 ADP + 1650 phosphate + 825 GDP + 34 tRNA(Val), cytoplasmic + 26 tRNA(Ile), cytoplasmic + 38 tRNA(Leu), cytoplasmic + 11 tRNA(Met), cytoplasmic + 6 tRNA(Cys), cytoplasmic + 5 tRNA(His), cytoplasmic + 8 tRNA(Tyr), cytoplasmic + 42 tRNA(Ala), cytoplasmic + 17 tRNA(Asn), cytoplasmic + 16 tRNA(Gln), cytoplasmic + 49 tRNA(Gly), cytoplasmic + 30 tRNA(Lys), cytoplasmic + 13 tRNA(Phe), cytoplasmic + 15 tRNA(Pro), cytoplasmic + 26 tRNA(Ser), cytoplasmic + 21 tRNA(Thr), cytoplasmic + 16 tRNA(Asp), cytoplasmic + KLMA 20220 peptide + 14 s_1583 + 25 s_1591 in the cytoplasm. r_KLMA_20220_peptide_translation, no gene assigned.
- 1111 ATP + 2222 H2O + 1111 GTP + 43 Val-tRNA(Val) + 58 Ile-tRNA(Ile) + 44 Leu-tRNA(Leu) + 16 Trp-tRNA(Trp) + 19 Met-tRNA(Met) + 10 Cys-tRNA(Cys) + 7 His-tRNA(His) + 34 Tyr-tRNA(Tyr) + 29 Ala-tRNA(Ala) + 30 Asn-tRNA(Asn) + 13 Gln-tRNA(Gln) + 48 Gly-tRNA(Gly) + 22 Lys-tRNA(Lys) + 31 Phe-tRNA(Phe) + 22 Pro-tRNA(Pro) + 54 Ser-tRNA(Ser) + 25 Thr-tRNA(Thr) + 16 Asp-tRNA(Asp) + 16 s_0428 + 18 s_0748 → 2222 H+ + 1111 ADP + 2222 phosphate + 1111 GDP + 43 tRNA(Val), cytoplasmic + 58 tRNA(Ile), cytoplasmic + 44 tRNA(Leu), cytoplasmic + 16 tRNA(Trp), cytoplasmic + 19 tRNA(Met), cytoplasmic + 10 tRNA(Cys), cytoplasmic + 7 tRNA(His), cytoplasmic + 34 tRNA(Tyr), cytoplasmic + 29 tRNA(Ala), cytoplasmic + 30 tRNA(Asn), cytoplasmic + 13 tRNA(Gln), cytoplasmic + 48 tRNA(Gly), cytoplasmic + 22 tRNA(Lys), cytoplasmic + 31 tRNA(Phe), cytoplasmic + 22 tRNA(Pro), cytoplasmic + 54 tRNA(Ser), cytoplasmic + 25 tRNA(Thr), cytoplasmic + 16 tRNA(Asp), cytoplasmic + KLMA 20221 peptide + 16 s_1583 + 18 s_1591 in the cytoplasm. r_KLMA_20221_peptide_translation, no gene assigned.
- 303 ATP + 606 H2O + 303 GTP + 12 Val-tRNA(Val) + 5 Ile-tRNA(Ile) + 13 Leu-tRNA(Leu) + Trp-tRNA(Trp) + 7 Met-tRNA(Met) + 2 Cys-tRNA(Cys) + 4 His-tRNA(His) + 3 Tyr-tRNA(Tyr) + 10 Ala-tRNA(Ala) + 2 Asn-tRNA(Asn) + 6 Gln-tRNA(Gln) + 13 Gly-tRNA(Gly) + 10 Lys-tRNA(Lys) + 8 Phe-tRNA(Phe) + 8 Pro-tRNA(Pro) + 20 Ser-tRNA(Ser) + 6 Thr-tRNA(Thr) + 6 Asp-tRNA(Asp) + 8 s_0428 + 7 s_0748 → 606 H+ + 303 ADP + 606 phosphate + 303 GDP + 12 tRNA(Val), cytoplasmic + 5 tRNA(Ile), cytoplasmic + 13 tRNA(Leu), cytoplasmic + tRNA(Trp), cytoplasmic + 7 tRNA(Met), cytoplasmic + 2 tRNA(Cys), cytoplasmic + 4 tRNA(His), cytoplasmic + 3 tRNA(Tyr), cytoplasmic + 10 tRNA(Ala), cytoplasmic + 2 tRNA(Asn), cytoplasmic + 6 tRNA(Gln), cytoplasmic + 13 tRNA(Gly), cytoplasmic + 10 tRNA(Lys), cytoplasmic + 8 tRNA(Phe), cytoplasmic + 8 tRNA(Pro), cytoplasmic + 20 tRNA(Ser), cytoplasmic + 6 tRNA(Thr), cytoplasmic + 6 tRNA(Asp), cytoplasmic + KLMA 20243 peptide + 8 s_1583 + 7 s_1591 in the cytoplasm. r_KLMA_20243_peptide_translation, no gene assigned.
- 751 ATP + 1502 H2O + 751 GTP + 21 Val-tRNA(Val) + 20 Ile-tRNA(Ile) + 48 Leu-tRNA(Leu) + 12 Trp-tRNA(Trp) + 15 Met-tRNA(Met) + 11 Cys-tRNA(Cys) + 2 His-tRNA(His) + 15 Tyr-tRNA(Tyr) + 34 Ala-tRNA(Ala) + 10 Asn-tRNA(Asn) + 12 Gln-tRNA(Gln) + 39 Gly-tRNA(Gly) + 20 Lys-tRNA(Lys) + 19 Phe-tRNA(Phe) + 17 Pro-tRNA(Pro) + 25 Ser-tRNA(Ser) + 19 Thr-tRNA(Thr) + 13 Asp-tRNA(Asp) + 15 s_0428 + 8 s_0748 → 1502 H+ + 751 ADP + 1502 phosphate + 751 GDP + 21 tRNA(Val), cytoplasmic + 20 tRNA(Ile), cytoplasmic + 48 tRNA(Leu), cytoplasmic + 12 tRNA(Trp), cytoplasmic + 15 tRNA(Met), cytoplasmic + 11 tRNA(Cys), cytoplasmic + 2 tRNA(His), cytoplasmic + 15 tRNA(Tyr), cytoplasmic + 34 tRNA(Ala), cytoplasmic + 10 tRNA(Asn), cytoplasmic + 12 tRNA(Gln), cytoplasmic + 39 tRNA(Gly), cytoplasmic + 20 tRNA(Lys), cytoplasmic + 19 tRNA(Phe), cytoplasmic + 17 tRNA(Pro), cytoplasmic + 25 tRNA(Ser), cytoplasmic + 19 tRNA(Thr), cytoplasmic + 13 tRNA(Asp), cytoplasmic + KLMA 20244 peptide + 15 s_1583 + 8 s_1591 in the cytoplasm. r_KLMA_20244_peptide_translation, no gene assigned.
- 797 ATP + 1594 H2O + 797 GTP + 20 Val-tRNA(Val) + 17 Ile-tRNA(Ile) + 43 Leu-tRNA(Leu) + 6 Trp-tRNA(Trp) + 7 Met-tRNA(Met) + 4 Cys-tRNA(Cys) + 7 His-tRNA(His) + 12 Tyr-tRNA(Tyr) + 30 Ala-tRNA(Ala) + 17 Asn-tRNA(Asn) + 15 Gln-tRNA(Gln) + 19 Gly-tRNA(Gly) + 31 Lys-tRNA(Lys) + 20 Phe-tRNA(Phe) + 17 Pro-tRNA(Pro) + 36 Ser-tRNA(Ser) + 31 Thr-tRNA(Thr) + 23 Asp-tRNA(Asp) + 12 s_0428 + 31 s_0748 → 1594 H+ + 797 ADP + 1594 phosphate + 797 GDP + 20 tRNA(Val), cytoplasmic + 17 tRNA(Ile), cytoplasmic + 43 tRNA(Leu), cytoplasmic + 6 tRNA(Trp), cytoplasmic + 7 tRNA(Met), cytoplasmic + 4 tRNA(Cys), cytoplasmic + 7 tRNA(His), cytoplasmic + 12 tRNA(Tyr), cytoplasmic + 30 tRNA(Ala), cytoplasmic + 17 tRNA(Asn), cytoplasmic + 15 tRNA(Gln), cytoplasmic + 19 tRNA(Gly), cytoplasmic + 31 tRNA(Lys), cytoplasmic + 20 tRNA(Phe), cytoplasmic + 17 tRNA(Pro), cytoplasmic + 36 tRNA(Ser), cytoplasmic + 31 tRNA(Thr), cytoplasmic + 23 tRNA(Asp), cytoplasmic + KLMA 20246 peptide + 12 s_1583 + 31 s_1591 in the cytoplasm. r_KLMA_20246_peptide_translation, no gene assigned.
- 1809 ATP + 3618 H2O + 1809 GTP + 53 Val-tRNA(Val) + 70 Ile-tRNA(Ile) + 80 Leu-tRNA(Leu) + 17 Trp-tRNA(Trp) + 15 Met-tRNA(Met) + 5 Cys-tRNA(Cys) + 23 His-tRNA(His) + 36 Tyr-tRNA(Tyr) + 53 Ala-tRNA(Ala) + 49 Asn-tRNA(Asn) + 44 Gln-tRNA(Gln) + 55 Gly-tRNA(Gly) + 59 Lys-tRNA(Lys) + 41 Phe-tRNA(Phe) + 36 Pro-tRNA(Pro) + 54 Ser-tRNA(Ser) + 45 Thr-tRNA(Thr) + 60 Asp-tRNA(Asp) + 44 s_0428 + 65 s_0748 → 3618 H+ + 1809 ADP + 3618 phosphate + 1809 GDP + 53 tRNA(Val), cytoplasmic + 70 tRNA(Ile), cytoplasmic + 80 tRNA(Leu), cytoplasmic + 17 tRNA(Trp), cytoplasmic + 15 tRNA(Met), cytoplasmic + 5 tRNA(Cys), cytoplasmic + 23 tRNA(His), cytoplasmic + 36 tRNA(Tyr), cytoplasmic + 53 tRNA(Ala), cytoplasmic + 49 tRNA(Asn), cytoplasmic + 44 tRNA(Gln), cytoplasmic + 55 tRNA(Gly), cytoplasmic + 59 tRNA(Lys), cytoplasmic + 41 tRNA(Phe), cytoplasmic + 36 tRNA(Pro), cytoplasmic + 54 tRNA(Ser), cytoplasmic + 45 tRNA(Thr), cytoplasmic + 60 tRNA(Asp), cytoplasmic + KLMA 20256 peptide + 44 s_1583 + 65 s_1591 in the cytoplasm. r_KLMA_20256_peptide_translation, no gene assigned.
- 1059 ATP + 2118 H2O + 1059 GTP + 35 Val-tRNA(Val) + 40 Ile-tRNA(Ile) + 54 Leu-tRNA(Leu) + 10 Trp-tRNA(Trp) + 17 Met-tRNA(Met) + 9 Cys-tRNA(Cys) + 8 His-tRNA(His) + 19 Tyr-tRNA(Tyr) + 42 Ala-tRNA(Ala) + 21 Asn-tRNA(Asn) + 24 Gln-tRNA(Gln) + 43 Gly-tRNA(Gly) + 20 Lys-tRNA(Lys) + 36 Phe-tRNA(Phe) + 22 Pro-tRNA(Pro) + 44 Ser-tRNA(Ser) + 24 Thr-tRNA(Thr) + 16 Asp-tRNA(Asp) + 24 s_0428 + 21 s_0748 → 2118 H+ + 1059 ADP + 2118 phosphate + 1059 GDP + 35 tRNA(Val), cytoplasmic + 40 tRNA(Ile), cytoplasmic + 54 tRNA(Leu), cytoplasmic + 10 tRNA(Trp), cytoplasmic + 17 tRNA(Met), cytoplasmic + 9 tRNA(Cys), cytoplasmic + 8 tRNA(His), cytoplasmic + 19 tRNA(Tyr), cytoplasmic + 42 tRNA(Ala), cytoplasmic + 21 tRNA(Asn), cytoplasmic + 24 tRNA(Gln), cytoplasmic + 43 tRNA(Gly), cytoplasmic + 20 tRNA(Lys), cytoplasmic + 36 tRNA(Phe), cytoplasmic + 22 tRNA(Pro), cytoplasmic + 44 tRNA(Ser), cytoplasmic + 24 tRNA(Thr), cytoplasmic + 16 tRNA(Asp), cytoplasmic + KLMA 20258 peptide + 24 s_1583 + 21 s_1591 in the cytoplasm. r_KLMA_20258_peptide_translation, no gene assigned.
- 997 ATP + 1994 H2O + 997 GTP + 27 Val-tRNA(Val) + 37 Ile-tRNA(Ile) + 38 Leu-tRNA(Leu) + 8 Trp-tRNA(Trp) + 11 Met-tRNA(Met) + 5 Cys-tRNA(Cys) + 13 His-tRNA(His) + 20 Tyr-tRNA(Tyr) + 27 Ala-tRNA(Ala) + 13 Asn-tRNA(Asn) + 17 Gln-tRNA(Gln) + 37 Gly-tRNA(Gly) + 36 Lys-tRNA(Lys) + 28 Phe-tRNA(Phe) + 30 Pro-tRNA(Pro) + 42 Ser-tRNA(Ser) + 25 Thr-tRNA(Thr) + 32 Asp-tRNA(Asp) + 17 s_0428 + 35 s_0748 → 1994 H+ + 997 ADP + 1994 phosphate + 997 GDP + 27 tRNA(Val), cytoplasmic + 37 tRNA(Ile), cytoplasmic + 38 tRNA(Leu), cytoplasmic + 8 tRNA(Trp), cytoplasmic + 11 tRNA(Met), cytoplasmic + 5 tRNA(Cys), cytoplasmic + 13 tRNA(His), cytoplasmic + 20 tRNA(Tyr), cytoplasmic + 27 tRNA(Ala), cytoplasmic + 13 tRNA(Asn), cytoplasmic + 17 tRNA(Gln), cytoplasmic + 37 tRNA(Gly), cytoplasmic + 36 tRNA(Lys), cytoplasmic + 28 tRNA(Phe), cytoplasmic + 30 tRNA(Pro), cytoplasmic + 42 tRNA(Ser), cytoplasmic + 25 tRNA(Thr), cytoplasmic + 32 tRNA(Asp), cytoplasmic + KLMA 20259 peptide + 17 s_1583 + 35 s_1591 in the cytoplasm. r_KLMA_20259_peptide_translation, no gene assigned.
- 551 ATP + 1102 H2O + 551 GTP + 17 Val-tRNA(Val) + 18 Ile-tRNA(Ile) + 32 Leu-tRNA(Leu) + Trp-tRNA(Trp) + 6 Met-tRNA(Met) + 3 Cys-tRNA(Cys) + 7 His-tRNA(His) + 4 Tyr-tRNA(Tyr) + 15 Ala-tRNA(Ala) + 7 Asn-tRNA(Asn) + 6 Gln-tRNA(Gln) + 21 Gly-tRNA(Gly) + 12 Lys-tRNA(Lys) + 29 Phe-tRNA(Phe) + 15 Pro-tRNA(Pro) + 31 Ser-tRNA(Ser) + 12 Thr-tRNA(Thr) + 17 Asp-tRNA(Asp) + 14 s_0428 + 8 s_0748 → 1102 H+ + 551 ADP + 1102 phosphate + 551 GDP + 17 tRNA(Val), cytoplasmic + 18 tRNA(Ile), cytoplasmic + 32 tRNA(Leu), cytoplasmic + tRNA(Trp), cytoplasmic + 6 tRNA(Met), cytoplasmic + 3 tRNA(Cys), cytoplasmic + 7 tRNA(His), cytoplasmic + 4 tRNA(Tyr), cytoplasmic + 15 tRNA(Ala), cytoplasmic + 7 tRNA(Asn), cytoplasmic + 6 tRNA(Gln), cytoplasmic + 21 tRNA(Gly), cytoplasmic + 12 tRNA(Lys), cytoplasmic + 29 tRNA(Phe), cytoplasmic + 15 tRNA(Pro), cytoplasmic + 31 tRNA(Ser), cytoplasmic + 12 tRNA(Thr), cytoplasmic + 17 tRNA(Asp), cytoplasmic + KLMA 20262 peptide + 14 s_1583 + 8 s_1591 in the cytoplasm. r_KLMA_20262_peptide_translation, no gene assigned.
- 1473 ATP + 2946 H2O + 1473 GTP + 37 Val-tRNA(Val) + 48 Ile-tRNA(Ile) + 80 Leu-tRNA(Leu) + 8 Trp-tRNA(Trp) + 18 Met-tRNA(Met) + 7 Cys-tRNA(Cys) + 19 His-tRNA(His) + 29 Tyr-tRNA(Tyr) + 40 Ala-tRNA(Ala) + 31 Asn-tRNA(Asn) + 34 Gln-tRNA(Gln) + 52 Gly-tRNA(Gly) + 54 Lys-tRNA(Lys) + 37 Phe-tRNA(Phe) + 26 Pro-tRNA(Pro) + 45 Ser-tRNA(Ser) + 57 Thr-tRNA(Thr) + 48 Asp-tRNA(Asp) + 30 s_0428 + 36 s_0748 → 2946 H+ + 1473 ADP + 2946 phosphate + 1473 GDP + 37 tRNA(Val), cytoplasmic + 48 tRNA(Ile), cytoplasmic + 80 tRNA(Leu), cytoplasmic + 8 tRNA(Trp), cytoplasmic + 18 tRNA(Met), cytoplasmic + 7 tRNA(Cys), cytoplasmic + 19 tRNA(His), cytoplasmic + 29 tRNA(Tyr), cytoplasmic + 40 tRNA(Ala), cytoplasmic + 31 tRNA(Asn), cytoplasmic + 34 tRNA(Gln), cytoplasmic + 52 tRNA(Gly), cytoplasmic + 54 tRNA(Lys), cytoplasmic + 37 tRNA(Phe), cytoplasmic + 26 tRNA(Pro), cytoplasmic + 45 tRNA(Ser), cytoplasmic + 57 tRNA(Thr), cytoplasmic + 48 tRNA(Asp), cytoplasmic + KLMA 20263 peptide + 30 s_1583 + 36 s_1591 in the cytoplasm. r_KLMA_20263_peptide_translation, no gene assigned.
- 1777 ATP + 3554 H2O + 1777 GTP + 50 Val-tRNA(Val) + 65 Ile-tRNA(Ile) + 74 Leu-tRNA(Leu) + 21 Trp-tRNA(Trp) + 20 Met-tRNA(Met) + 5 Cys-tRNA(Cys) + 24 His-tRNA(His) + 43 Tyr-tRNA(Tyr) + 41 Ala-tRNA(Ala) + 57 Asn-tRNA(Asn) + 29 Gln-tRNA(Gln) + 41 Gly-tRNA(Gly) + 56 Lys-tRNA(Lys) + 51 Phe-tRNA(Phe) + 50 Pro-tRNA(Pro) + 60 Ser-tRNA(Ser) + 50 Thr-tRNA(Thr) + 64 Asp-tRNA(Asp) + 42 s_0428 + 45 s_0748 → 3554 H+ + 1777 ADP + 3554 phosphate + 1777 GDP + 50 tRNA(Val), cytoplasmic + 65 tRNA(Ile), cytoplasmic + 74 tRNA(Leu), cytoplasmic + 21 tRNA(Trp), cytoplasmic + 20 tRNA(Met), cytoplasmic + 5 tRNA(Cys), cytoplasmic + 24 tRNA(His), cytoplasmic + 43 tRNA(Tyr), cytoplasmic + 41 tRNA(Ala), cytoplasmic + 57 tRNA(Asn), cytoplasmic + 29 tRNA(Gln), cytoplasmic + 41 tRNA(Gly), cytoplasmic + 56 tRNA(Lys), cytoplasmic + 51 tRNA(Phe), cytoplasmic + 50 tRNA(Pro), cytoplasmic + 60 tRNA(Ser), cytoplasmic + 50 tRNA(Thr), cytoplasmic + 64 tRNA(Asp), cytoplasmic + KLMA 20272 peptide + 42 s_1583 + 45 s_1591 in the cytoplasm. r_KLMA_20272_peptide_translation, no gene assigned.
- 1233 ATP + 2466 H2O + 1233 GTP + 35 Val-tRNA(Val) + 38 Ile-tRNA(Ile) + 66 Leu-tRNA(Leu) + 13 Trp-tRNA(Trp) + 13 Met-tRNA(Met) + 12 Cys-tRNA(Cys) + 17 His-tRNA(His) + 22 Tyr-tRNA(Tyr) + 30 Ala-tRNA(Ala) + 29 Asn-tRNA(Asn) + 27 Gln-tRNA(Gln) + 31 Gly-tRNA(Gly) + 35 Lys-tRNA(Lys) + 25 Phe-tRNA(Phe) + 35 Pro-tRNA(Pro) + 49 Ser-tRNA(Ser) + 28 Thr-tRNA(Thr) + 41 Asp-tRNA(Asp) + 25 s_0428 + 45 s_0748 → 2466 H+ + 1233 ADP + 2466 phosphate + 1233 GDP + 35 tRNA(Val), cytoplasmic + 38 tRNA(Ile), cytoplasmic + 66 tRNA(Leu), cytoplasmic + 13 tRNA(Trp), cytoplasmic + 13 tRNA(Met), cytoplasmic + 12 tRNA(Cys), cytoplasmic + 17 tRNA(His), cytoplasmic + 22 tRNA(Tyr), cytoplasmic + 30 tRNA(Ala), cytoplasmic + 29 tRNA(Asn), cytoplasmic + 27 tRNA(Gln), cytoplasmic + 31 tRNA(Gly), cytoplasmic + 35 tRNA(Lys), cytoplasmic + 25 tRNA(Phe), cytoplasmic + 35 tRNA(Pro), cytoplasmic + 49 tRNA(Ser), cytoplasmic + 28 tRNA(Thr), cytoplasmic + 41 tRNA(Asp), cytoplasmic + KLMA 20276 peptide + 25 s_1583 + 45 s_1591 in the cytoplasm. r_KLMA_20276_peptide_translation, no gene assigned.
- 707 ATP + 1414 H2O + 707 GTP + 31 Val-tRNA(Val) + 22 Ile-tRNA(Ile) + 25 Leu-tRNA(Leu) + Trp-tRNA(Trp) + 12 Met-tRNA(Met) + Cys-tRNA(Cys) + 2 His-tRNA(His) + 13 Tyr-tRNA(Tyr) + 38 Ala-tRNA(Ala) + 11 Asn-tRNA(Asn) + 13 Gln-tRNA(Gln) + 22 Gly-tRNA(Gly) + 18 Lys-tRNA(Lys) + 18 Phe-tRNA(Phe) + 16 Pro-tRNA(Pro) + 25 Ser-tRNA(Ser) + 21 Thr-tRNA(Thr) + 19 Asp-tRNA(Asp) + 17 s_0428 + 28 s_0748 → 1414 H+ + 707 ADP + 1414 phosphate + 707 GDP + 31 tRNA(Val), cytoplasmic + 22 tRNA(Ile), cytoplasmic + 25 tRNA(Leu), cytoplasmic + tRNA(Trp), cytoplasmic + 12 tRNA(Met), cytoplasmic + tRNA(Cys), cytoplasmic + 2 tRNA(His), cytoplasmic + 13 tRNA(Tyr), cytoplasmic + 38 tRNA(Ala), cytoplasmic + 11 tRNA(Asn), cytoplasmic + 13 tRNA(Gln), cytoplasmic + 22 tRNA(Gly), cytoplasmic + 18 tRNA(Lys), cytoplasmic + 18 tRNA(Phe), cytoplasmic + 16 tRNA(Pro), cytoplasmic + 25 tRNA(Ser), cytoplasmic + 21 tRNA(Thr), cytoplasmic + 19 tRNA(Asp), cytoplasmic + KLMA 20278 peptide + 17 s_1583 + 28 s_1591 in the cytoplasm. r_KLMA_20278_peptide_translation, no gene assigned.
- 1147 ATP + 2294 H2O + 1147 GTP + 40 Val-tRNA(Val) + 35 Ile-tRNA(Ile) + 64 Leu-tRNA(Leu) + 21 Trp-tRNA(Trp) + 17 Met-tRNA(Met) + 8 Cys-tRNA(Cys) + 11 His-tRNA(His) + 30 Tyr-tRNA(Tyr) + 40 Ala-tRNA(Ala) + 27 Asn-tRNA(Asn) + 15 Gln-tRNA(Gln) + 35 Gly-tRNA(Gly) + 27 Lys-tRNA(Lys) + 31 Phe-tRNA(Phe) + 16 Pro-tRNA(Pro) + 42 Ser-tRNA(Ser) + 36 Thr-tRNA(Thr) + 19 Asp-tRNA(Asp) + 28 s_0428 + 31 s_0748 → 2294 H+ + 1147 ADP + 2294 phosphate + 1147 GDP + 40 tRNA(Val), cytoplasmic + 35 tRNA(Ile), cytoplasmic + 64 tRNA(Leu), cytoplasmic + 21 tRNA(Trp), cytoplasmic + 17 tRNA(Met), cytoplasmic + 8 tRNA(Cys), cytoplasmic + 11 tRNA(His), cytoplasmic + 30 tRNA(Tyr), cytoplasmic + 40 tRNA(Ala), cytoplasmic + 27 tRNA(Asn), cytoplasmic + 15 tRNA(Gln), cytoplasmic + 35 tRNA(Gly), cytoplasmic + 27 tRNA(Lys), cytoplasmic + 31 tRNA(Phe), cytoplasmic + 16 tRNA(Pro), cytoplasmic + 42 tRNA(Ser), cytoplasmic + 36 tRNA(Thr), cytoplasmic + 19 tRNA(Asp), cytoplasmic + KLMA 20284 peptide + 28 s_1583 + 31 s_1591 in the cytoplasm. r_KLMA_20284_peptide_translation, no gene assigned.
- 989 ATP + 1978 H2O + 989 GTP + 38 Val-tRNA(Val) + 41 Ile-tRNA(Ile) + 49 Leu-tRNA(Leu) + 4 Trp-tRNA(Trp) + 7 Met-tRNA(Met) + 2 Cys-tRNA(Cys) + 13 His-tRNA(His) + 14 Tyr-tRNA(Tyr) + 34 Ala-tRNA(Ala) + 22 Asn-tRNA(Asn) + 11 Gln-tRNA(Gln) + 34 Gly-tRNA(Gly) + 42 Lys-tRNA(Lys) + 16 Phe-tRNA(Phe) + 20 Pro-tRNA(Pro) + 35 Ser-tRNA(Ser) + 32 Thr-tRNA(Thr) + 36 Asp-tRNA(Asp) + 13 s_0428 + 31 s_0748 → 1978 H+ + 989 ADP + 1978 phosphate + 989 GDP + 38 tRNA(Val), cytoplasmic + 41 tRNA(Ile), cytoplasmic + 49 tRNA(Leu), cytoplasmic + 4 tRNA(Trp), cytoplasmic + 7 tRNA(Met), cytoplasmic + 2 tRNA(Cys), cytoplasmic + 13 tRNA(His), cytoplasmic + 14 tRNA(Tyr), cytoplasmic + 34 tRNA(Ala), cytoplasmic + 22 tRNA(Asn), cytoplasmic + 11 tRNA(Gln), cytoplasmic + 34 tRNA(Gly), cytoplasmic + 42 tRNA(Lys), cytoplasmic + 16 tRNA(Phe), cytoplasmic + 20 tRNA(Pro), cytoplasmic + 35 tRNA(Ser), cytoplasmic + 32 tRNA(Thr), cytoplasmic + 36 tRNA(Asp), cytoplasmic + KLMA 20288 peptide + 13 s_1583 + 31 s_1591 in the cytoplasm. r_KLMA_20288_peptide_translation, no gene assigned.